# Valine, leucine and isoleucine biosynthesis - Bacillus velezensis SQR9
KEGG pathway bamy00290
Organism: Bacillus velezensis SQR9 (Prokaryotes > Bacteria > Bacilli > Bacillus)
Derived from the reference map by orthology, which does not show that the pathway is active here.
Class: Metabolism > Amino acid metabolism

Valine/isoleucine biosynthesis, pyruvate => valine / 2-oxobutanoate => isoleucine (module M00019, complete in this genome)
Step 1: Pyruvate => (S)-2-Acetolactate. (S)-2-Acetolactate + CO2 <=> 2 Pyruvate (R00226, EC 2.2.1.6). Catalysed by acetolactate synthase I/II/III large subunit: ilvB (V529_28250), alsS (V529_35860); acetolactate synthase I/III small subunit: ilvH (V529_28240).
Step 2: (S)-2-Acetolactate <=> 3-Hydroxy-3-methyl-2-oxobutanoic acid (R05071, EC 1.1.1.86). Catalysed by ketol-acid reductoisomerase: ilvC (V529_28230).
Step 3: 3-Hydroxy-3-methyl-2-oxobutanoic acid <=> (R)-2,3-Dihydroxy-3-methylbutanoate. (R)-2,3-Dihydroxy-3-methylbutanoate + NADP+ <=> 3-Hydroxy-3-methyl-2-oxobutanoic acid + NADPH + H+ (R04440, EC 1.1.1.86). Catalysed by ketol-acid reductoisomerase: ilvC.
- Alternative to steps 2-3: (S)-2-Acetolactate => (R)-2,3-Dihydroxy-3-methylbutanoate. (R)-2,3-Dihydroxy-3-methylbutanoate + NADP+ <=> (S)-2-Acetolactate + NADPH + H+ (R04439, EC 1.1.1.86). Catalysed by ketol-acid reductoisomerase: ilvC.
Step 4: (R)-2,3-Dihydroxy-3-methylbutanoate => 3-Methyl-2-oxobutanoic acid. (R)-2,3-Dihydroxy-3-methylbutanoate <=> 3-Methyl-2-oxobutanoic acid + H2O (R04441, EC 4.2.1.9). Catalysed by dihydroxy-acid dehydratase: ilvD (V529_22060).
Step 5: 3-Methyl-2-oxobutanoic acid => L-Valine. L-Valine + 2-Oxoglutarate <=> 3-Methyl-2-oxobutanoic acid + L-Glutamate (R01214, EC 2.6.1.42). Catalysed by branched-chain amino acid aminotransferase: ybgE (V529_02380), ywaA (V529_38470).
Step 6: New starting compound: 2-Oxobutanoate => (S)-2-Aceto-2-hydroxybutanoate. Pyruvate + 2-Oxobutanoate <=> (S)-2-Aceto-2-hydroxybutanoate + CO2 (R08648, EC 2.2.1.6). Catalysed by acetolactate synthase I/II/III large subunit: ilvB, alsS; acetolactate synthase I/III small subunit: ilvH.
Step 7: (S)-2-Aceto-2-hydroxybutanoate <=> (R)-3-Hydroxy-3-methyl-2-oxopentanoate (R05069, EC 1.1.1.86). Catalysed by ketol-acid reductoisomerase: ilvC.
Step 8: (R)-3-Hydroxy-3-methyl-2-oxopentanoate <=> (R)-2,3-Dihydroxy-3-methylpentanoate. (R)-2,3-Dihydroxy-3-methylpentanoate + NADP+ <=> (R)-3-Hydroxy-3-methyl-2-oxopentanoate + NADPH + H+ (R05068, EC 1.1.1.86). Catalysed by ketol-acid reductoisomerase: ilvC.
Step 9: (R)-2,3-Dihydroxy-3-methylpentanoate => (S)-3-Methyl-2-oxopentanoic acid. (R)-2,3-Dihydroxy-3-methylpentanoate <=> (S)-3-Methyl-2-oxopentanoic acid + H2O (R05070, EC 4.2.1.9). Catalysed by dihydroxy-acid dehydratase: ilvD.
Step 10: (S)-3-Methyl-2-oxopentanoic acid => L-Isoleucine. L-Isoleucine + 2-Oxoglutarate <=> (S)-3-Methyl-2-oxopentanoic acid + L-Glutamate (R02199, EC 2.6.1.42). Catalysed by branched-chain amino acid aminotransferase: ybgE, ywaA.

Leucine biosynthesis, 2-oxoisovalerate => 2-oxoisocaproate (module M00432, complete in this genome)
Step 1: 3-Methyl-2-oxobutanoic acid + Acetyl-CoA => alpha-Isopropylmalate. alpha-Isopropylmalate + CoA <=> Acetyl-CoA + 3-Methyl-2-oxobutanoic acid + H2O (R01213, EC 2.3.3.13). Catalysed by 2-isopropylmalate synthase: leuA (V529_28220).
Step 2: alpha-Isopropylmalate <=> (2R,3S)-3-Isopropylmalate. alpha-Isopropylmalate <=> 2-Isopropylmaleate + H2O (R03968, EC 4.2.1.33). Catalysed by 3-isopropylmalate/(R)-2-methylmalate dehydratase large subunit: leuC (V529_28200); 3-isopropylmalate/(R)-2-methylmalate dehydratase small subunit: leuD (V529_28190). Then: (2R,3S)-3-Isopropylmalate <=> 2-Isopropylmaleate + H2O (R04001, EC 4.2.1.33). Catalysed by 3-isopropylmalate/(R)-2-methylmalate dehydratase large subunit: leuC; 3-isopropylmalate/(R)-2-methylmalate dehydratase small subunit: leuD.
Step 3: (2R,3S)-3-Isopropylmalate => 4-Methyl-2-oxopentanoate. (2R,3S)-3-Isopropylmalate + NAD+ <=> (2S)-2-Isopropyl-3-oxosuccinate + NADH + H+ (R04426, EC 1.1.1.85). Catalysed by 3-isopropylmalate dehydrogenase: leuB (V529_28210). Then: 4-Methyl-2-oxopentanoate + CO2 <=> (2S)-2-Isopropyl-3-oxosuccinate (R01652). Non-enzymatic.

Isoleucine biosynthesis, pyruvate => 2-oxobutanoate (module M00535, partly present)
Step 1: Pyruvate => (R)-2-Methylmalate. Reaction R07399. No gene is listed for this step.
Step 2: (R)-2-Methylmalate => 2-Methylmaleate. (R)-2-Methylmalate <=> 2-Methylmaleate + H2O (R03896, EC 4.2.1.35). Catalysed by 3-isopropylmalate/(R)-2-methylmalate dehydratase large subunit: leuC; 3-isopropylmalate/(R)-2-methylmalate dehydratase small subunit: leuD.
Step 3: 2-Methylmaleate => D-erythro-3-Methylmalate. 2-Methylmaleate + H2O <=> D-erythro-3-Methylmalate (R03898, EC 4.2.1.35). Catalysed by 3-isopropylmalate/(R)-2-methylmalate dehydratase large subunit: leuC; 3-isopropylmalate/(R)-2-methylmalate dehydratase small subunit: leuD.
Step 4: D-erythro-3-Methylmalate => 2-Oxobutanoate. 2-Oxobutanoate + CO2 + NADH + H+ <=> D-erythro-3-Methylmalate + NAD+ (R00994, EC 1.1.1.85). Catalysed by 3-isopropylmalate dehydrogenase: leuB.

Further reactions
- L-Threonine => 2-Oxobutanoate. L-Threonine <=> 2-Oxobutanoate + Ammonia (R00996, EC 4.3.1.19). Catalysed by threonine dehydratase: ilvA (V529_21970).
- 3-Methyl-2-oxobutanoic acid => L-Valine. L-Valine + H2O + NAD+ <=> 3-Methyl-2-oxobutanoic acid + Ammonia + NADH + H+ (R01434, EC 1.4.1.9). Catalysed by leucine dehydrogenase: bcd (V529_25090).
- (S)-3-Methyl-2-oxopentanoic acid => L-Isoleucine. L-Isoleucine + NAD+ + H2O <=> (S)-3-Methyl-2-oxopentanoic acid + Ammonia + NADH + H+ (R02196, EC 1.4.1.9). Catalysed by leucine dehydrogenase: bcd.
- L-Leucine <=> 4-Methyl-2-oxopentanoate. L-Leucine + H2O + NAD+ <=> 4-Methyl-2-oxopentanoate + Ammonia + NADH + H+ (R01088, EC 1.4.1.9). Catalysed by leucine dehydrogenase: bcd.
- L-Leucine <=> 4-Methyl-2-oxopentanoate. L-Leucine + 2-Oxoglutarate <=> 4-Methyl-2-oxopentanoate + L-Glutamate (R01090, EC 2.6.1.42). Catalysed by branched-chain amino acid aminotransferase: ybgE, ywaA.

Modules complete in this genome
- Valine/isoleucine biosynthesis, pyruvate => valine / 2-oxobutanoate => isoleucine (M00019)
- Isoleucine biosynthesis, threonine => 2-oxobutanoate => isoleucine (M00570)
- Leucine biosynthesis, 2-oxoisovalerate => 2-oxoisocaproate (M00432)
